AGORA2 Acinetobacter baumannii AB 2008 15 71: Glycerophospholipid metabolism (part 1 of 2)
Organism: Acinetobacter baumannii AB 2008 15 71
182 reactions and 24 genes.

1. 14-methyl-hexa-decanoyl-ACP[acyl-carrier-protein] transferase (AIHPDCOATA), EC 2.3.1.180
   14-methyl-hexa-decanoyl-ACP + CoA ⇌ acyl carrier protein + fa12coa,Anteiso-C17:0 CoA Anteisoheptadecanoyl-CoA  (cytosol)
   Genes: Acinetobacter_baumannii_AB_2008_15_71__.RAST.CDS.149 or Acinetobacter_baumannii_AB_2008_15_71__.RAST.CDS.1690

2. 2-methylbutanoyl-CoA[acyl-carrier-protein] transferase (2MBCOATA), EC 2.3.1.180
   2-methylbutanoyl-CoA(4-) + acyl carrier protein ⇌ 2-methylbutanoyl-ACP,2-methylbutyryl-ACP + CoA  (cytosol)
   Genes: Acinetobacter_baumannii_AB_2008_15_71__.RAST.CDS.149 or Acinetobacter_baumannii_AB_2008_15_71__.RAST.CDS.1690

3. 12-methyl-tetra-decanoyl-ACP[acyl-carrier-protein] transferase (AIPDCOATA), EC 2.3.1.180
   12-methyl-tetra-decanoyl-ACP + CoA ⇌ acyl carrier protein + fa4coa,Anteiso-C15:0 CoA Anteisopentadecanoyl-CoA  (cytosol)
   Genes: Acinetobacter_baumannii_AB_2008_15_71__.RAST.CDS.149 or Acinetobacter_baumannii_AB_2008_15_71__.RAST.CDS.1690

4. 2-methylpropionyl-CoA[acyl-carrier-protein] transferase (IBCOATA), EC 2.3.1.180
   acyl carrier protein + isobutyryl-CoA(4-) ⇌ 2-methylpropionyl-ACP,isobutyryl-ACP + CoA  (cytosol)
   Genes: Acinetobacter_baumannii_AB_2008_15_71__.RAST.CDS.149 or Acinetobacter_baumannii_AB_2008_15_71__.RAST.CDS.1690

5. 14-methyl-pentadecanoyl-ACP[acyl-carrier-protein] transferase (IHDCOATA), EC 2.3.1.180
   14-methyl-pentadecanoyl-ACP + CoA ⇌ acyl carrier protein + fa6coa,Iso-C16:0 CoA Isohexadecanoyl-CoA  (cytosol)
   Genes: Acinetobacter_baumannii_AB_2008_15_71__.RAST.CDS.1690 or Acinetobacter_baumannii_AB_2008_15_71__.RAST.CDS.149

6. 15-methyl-hexa-decanoyl-ACP[acyl-carrier-protein] transferase (IHPDCOATA), EC 2.3.1.180
   15-methyl-hexa-decanoyl-ACP + CoA ⇌ acyl carrier protein + fa11coa, Iso-C17:0 CoA Isoheptadecanoyl-CoA  (cytosol)
   Genes: Acinetobacter_baumannii_AB_2008_15_71__.RAST.CDS.1690 or Acinetobacter_baumannii_AB_2008_15_71__.RAST.CDS.149

7. 13-methyl-tetra-decanoyl-ACP[acyl-carrier-protein] transferase (IPDCOATA), EC 2.3.1.180
   13-methyl-tetra-decanoyl-ACP + CoA ⇌ acyl carrier protein + fa3coa,Iso-C15:0 CoA Isopentadecanoyl-CoA  (cytosol)
   Genes: Acinetobacter_baumannii_AB_2008_15_71__.RAST.CDS.149 or Acinetobacter_baumannii_AB_2008_15_71__.RAST.CDS.1690

8. 12-methyl-tridecanoyl-ACP[acyl-carrier-protein] transferase (ITDCOATA), EC 2.3.1.180
   12-methyl-tridecanoyl-ACP + CoA ⇌ acyl carrier protein + fa1coa,Iso-C14:0 CoA Isotetradecanoyl-CoA  (cytosol)
   Genes: Acinetobacter_baumannii_AB_2008_15_71__.RAST.CDS.149 or Acinetobacter_baumannii_AB_2008_15_71__.RAST.CDS.1690

9. 3-methylbutanoyl-CoA[acyl-carrier-protein] transferase (IVCOATA), EC 2.3.1.180
   acyl carrier protein + Isovaleryl-CoA ⇌ 3-methylbutanoyl-ACP,isovaleryl-ACP + CoA  (cytosol)
   Genes: Acinetobacter_baumannii_AB_2008_15_71__.RAST.CDS.1690 or Acinetobacter_baumannii_AB_2008_15_71__.RAST.CDS.149

10. hexadecanoyl-ACP[acyl-carrier-protein] transferase (PMTCOATA), EC 2.3.1.180
   CoA + Palmitoyl-ACP (n-C16:0ACP) ⇌ acyl carrier protein + Palmitoyl-CoA (n-C16:0CoA)  (cytosol)
   Genes: Acinetobacter_baumannii_AB_2008_15_71__.RAST.CDS.1690 or Acinetobacter_baumannii_AB_2008_15_71__.RAST.CDS.149

11. stearyl-ACP[acyl-carrier-protein] transferase (STCOATA), EC 2.3.1.180
   CoA + Octadecanoyl-ACP (n-C18:0ACP) ⇌ acyl carrier protein + Stearoyl-CoA (n-C18:0CoA)  (cytosol)
   Genes: Acinetobacter_baumannii_AB_2008_15_71__.RAST.CDS.149 or Acinetobacter_baumannii_AB_2008_15_71__.RAST.CDS.1690

12. tetradecanoyl-ACP[acyl-carrier-protein] transferase (TDCOATA), EC 2.3.1.180
   CoA + Myristoyl-ACP (n-C14:0ACP) ⇌ acyl carrier protein + Tetradecanoyl-CoA (n-C14:0CoA)  (cytosol)
   Genes: Acinetobacter_baumannii_AB_2008_15_71__.RAST.CDS.149 or Acinetobacter_baumannii_AB_2008_15_71__.RAST.CDS.1690

13. myristoyl-1-acylglycerol-3-phosphate O-acyltransferase (ACOAAGPAT140), EC 2.3.1.51
   1-tetradecanoyl-sn-glycerol 3-phosphate + Tetradecanoyl-CoA (n-C14:0CoA) → CoA + 1,2-ditetradecanoyl-sn-glycerol 3-phosphate  (cytosol)
   Genes: Acinetobacter_baumannii_AB_2008_15_71__.RAST.CDS.2447 or Acinetobacter_baumannii_AB_2008_15_71__.RAST.CDS.2230

14. CDP-diacylglycerol synthetase (n-C14:0) (DASYN140), EC 2.7.7.41
   CTP + H+ + 1,2-ditetradecanoyl-sn-glycerol 3-phosphate → CDP-1,2-ditetradecanoylglycerol + Diphosphate  (cytosol)
   Genes: Acinetobacter_baumannii_AB_2008_15_71__.RAST.CDS.349

15. Phosphatidylglycerol synthase (n-C14:0) (PGSA140), EC 2.7.8.5
   CDP-1,2-ditetradecanoylglycerol + Glycerol 3-phosphate → CMP + H+ + Phosphatidylglycerophosphate (ditetradecanoyl, n-C14:0)  (cytosol)
   Genes: Acinetobacter_baumannii_AB_2008_15_71__.RAST.CDS.1303

16. phosphatidylglycerol phosphate phosphatase (n-C14:0) (PGPP140), EC 3.1.3.27
   H2O + Phosphatidylglycerophosphate (ditetradecanoyl, n-C14:0) → Phosphatidylglycerol (ditetradecanoyl, n-C14:0) + phosphate  (cytosol)
   Genes: Acinetobacter_baumannii_AB_2008_15_71__.RAST.CDS.3320

17. myristoyl-cardiolipin synthase (CLPNS140), EC 2.7.8.-
   2 Phosphatidylglycerol (ditetradecanoyl, n-C14:0) ⇌ cardiolipin (tetratetradecanoyl, n-C14:0) + Glycerol  (cytosol)
   Genes: Acinetobacter_baumannii_AB_2008_15_71__.RAST.CDS.2229 or Acinetobacter_baumannii_AB_2008_15_71__.RAST.CDS.2865

18. palmitoyl-cardiolipin synthase (CLPNS160), EC 2.7.8.-
   2 Phosphatidylglycerol (dihexadecanoyl, n-C16:0) ⇌ cardiolipin (tetrahexadecanoyl, n-C16:0) + Glycerol  (cytosol)
   Genes: Acinetobacter_baumannii_AB_2008_15_71__.RAST.CDS.2229 or Acinetobacter_baumannii_AB_2008_15_71__.RAST.CDS.2865

19. stearoyl-cardiolipin synthase (CLPNS180), EC 2.7.8.-
   2 Phosphatidylglycerol (dioctadecanoyl, n-C18:0) ⇌ cardiolipin (tetraoctadecanoyl, n-C18:0) + Glycerol  (cytosol)
   Genes: Acinetobacter_baumannii_AB_2008_15_71__.RAST.CDS.2865 or Acinetobacter_baumannii_AB_2008_15_71__.RAST.CDS.2229

20. anteisopentadecanoyl-cardiolipin synthase (CLPNSAI15), EC 2.7.8.-
   2 Phosphatidylglycerol (12-methyl-tetradecanoyl, anteiso-C15) ⇌ cardiolipin (12-methyl-tetradecanoyl, anteiso-C15) + Glycerol  (cytosol)
   Genes: Acinetobacter_baumannii_AB_2008_15_71__.RAST.CDS.2865 or Acinetobacter_baumannii_AB_2008_15_71__.RAST.CDS.2229

21. anteisoheptadecanoyl-cardiolipin synthase (CLPNSAI17), EC 2.7.8.-
   2 Phosphatidylglycerol (14-methyl-hexadecanoyl, anteiso-C17) ⇌ cardiolipin (14-methyl-hexadecanoyl, anteiso-C17) + Glycerol  (cytosol)
   Genes: Acinetobacter_baumannii_AB_2008_15_71__.RAST.CDS.2865 or Acinetobacter_baumannii_AB_2008_15_71__.RAST.CDS.2229

22. isotetradecanoyl-cardiolipin synthase (CLPNSI14), EC 2.7.8.-
   2 Phosphatidylglycerol (12-methyltridecanoyl, iso-C14) ⇌ cardiolipin (12-methyl-tridecanoyl, iso-C14) + Glycerol  (cytosol)
   Genes: Acinetobacter_baumannii_AB_2008_15_71__.RAST.CDS.2229 or Acinetobacter_baumannii_AB_2008_15_71__.RAST.CDS.2865

23. isopentadecanoyl-cardiolipin synthase (CLPNSI15), EC 2.7.8.-
   2 Phosphatidylglycerol (13-methyltetradecanoyl, iso-C15) ⇌ cardiolipin (13-methyl-tetradecanoyl, iso-C15) + Glycerol  (cytosol)
   Genes: Acinetobacter_baumannii_AB_2008_15_71__.RAST.CDS.2865 or Acinetobacter_baumannii_AB_2008_15_71__.RAST.CDS.2229

24. isohexadecanoyl-cardiolipin synthase (CLPNSI16), EC 2.7.8.-
   2 Phosphatidylglycerol (14-methylpentadecanoyl, iso-C16) ⇌ cardiolipin (14-methyl-pentadecanoyl, iso-C16) + Glycerol  (cytosol)
   Genes: Acinetobacter_baumannii_AB_2008_15_71__.RAST.CDS.2865 or Acinetobacter_baumannii_AB_2008_15_71__.RAST.CDS.2229

25. isoheptadecanoyl-cardiolipin synthase (CLPNSI17), EC 2.7.8.-
   2 Phosphatidylglycerol (15-methyl-hexadecanoyl, iso-C17) ⇌ cardiolipin (15-methyl-hexadecanoyl, iso-C17) + Glycerol  (cytosol)
   Genes: Acinetobacter_baumannii_AB_2008_15_71__.RAST.CDS.2229 or Acinetobacter_baumannii_AB_2008_15_71__.RAST.CDS.2865

26. Glycerol Kinase (GLYK), EC 2.7.1.30
   ATP + Glycerol → ADP + Glycerol 3-phosphate + H+  (cytosol)
   Genes: Acinetobacter_baumannii_AB_2008_15_71__.RAST.CDS.1167

27. glycerol-3-phosphate acyltransferase (C12:0) (G3PAT120), EC 2.3.1.15
   Dodecanoyl-ACP (n-C12:0ACP) + Glycerol 3-phosphate → 1-acyl-sn-glycerol 3-phosphate(2-) + acyl carrier protein  (cytosol)
   Genes: Acinetobacter_baumannii_AB_2008_15_71__.RAST.CDS.2729

28. 1-tetradecanoyl-sn-glycerol 3-phosphate O-acyltransferase (n-C12:0) (AGPAT120), EC 2.3.1.51
   1-acyl-sn-glycerol 3-phosphate(2-) + Dodecanoyl-ACP (n-C12:0ACP) → acyl carrier protein + 1,2-didodecanoyl-sn-glycerol 3-phosphate  (cytosol)
   Genes: Acinetobacter_baumannii_AB_2008_15_71__.RAST.CDS.2447 or Acinetobacter_baumannii_AB_2008_15_71__.RAST.CDS.2230

29. CDP-diacylglycerol synthetase (n-C12:0) (DASYN120), EC 2.7.7.41
   CTP + H+ + 1,2-didodecanoyl-sn-glycerol 3-phosphate → CDP-1,2-didodecanoylglycerol + Diphosphate  (cytosol)
   Genes: Acinetobacter_baumannii_AB_2008_15_71__.RAST.CDS.349

30. Phosphatidylglycerol synthase (n-C12:0) (PGSA120), EC 2.7.8.5
   CDP-1,2-didodecanoylglycerol + Glycerol 3-phosphate → CMP + H+ + Phosphatidylglycerophosphate (didodecanoyl, n-C12:0)  (cytosol)
   Genes: Acinetobacter_baumannii_AB_2008_15_71__.RAST.CDS.1303

31. phosphatidylglycerol phosphate phosphatase (n-C14:0) (PGPP120), EC 3.1.3.27
   H2O + Phosphatidylglycerophosphate (didodecanoyl, n-C12:0) → Phosphatidylglycerol (didodecanoyl, n-C12:0) + phosphate  (cytosol)
   Genes: Acinetobacter_baumannii_AB_2008_15_71__.RAST.CDS.3320

32. Phosphatidylserine syntase (n-C12:0) (PSSA120), EC 2.7.8.8
   CDP-1,2-didodecanoylglycerol + L-serine → CMP + H+ + phosphatidylserine (didodecanoyl, n-C12:0)  (cytosol)
   Genes: Acinetobacter_baumannii_AB_2008_15_71__.RAST.CDS.2270

33. Phosphatidylserine decarboxylase (n-C12:0) (PSD120), EC 4.1.1.65
   H+ + phosphatidylserine (didodecanoyl, n-C12:0) → CO2 + phosphatidylethanolamine (didodecanoyl, n-C12:0)  (cytosol)
   Genes: Acinetobacter_baumannii_AB_2008_15_71__.RAST.CDS.3308

34. Lysophospholipase L1 (2-acylglycerophosphotidate, n-C12:0) (LPLIPAL1A120), EC 3.1.1.5
   1-acyl-sn-glycerol 3-phosphate(2-) + H2O → laurate + Glycerol 3-phosphate + H+  (cytosol)
   Genes: Acinetobacter_baumannii_AB_2008_15_71__.RAST.CDS.2346 or Acinetobacter_baumannii_AB_2008_15_71__.RAST.CDS.545 or Acinetobacter_baumannii_AB_2008_15_71__.RAST.CDS.507 or Acinetobacter_baumannii_AB_2008_15_71__.RAST.CDS.1085

35. glycerol-3-phosphate acyltransferase (C14:0) (G3PAT140), EC 2.3.1.15
   Glycerol 3-phosphate + Myristoyl-ACP (n-C14:0ACP) → 1-tetradecanoyl-sn-glycerol 3-phosphate + acyl carrier protein  (cytosol)
   Genes: Acinetobacter_baumannii_AB_2008_15_71__.RAST.CDS.2729

36. 1-tetradecanoyl-sn-glycerol 3-phosphate O-acyltransferase (n-C14:0) (AGPAT140), EC 2.3.1.51
   1-tetradecanoyl-sn-glycerol 3-phosphate + Myristoyl-ACP (n-C14:0ACP) → acyl carrier protein + 1,2-ditetradecanoyl-sn-glycerol 3-phosphate  (cytosol)
   Genes: Acinetobacter_baumannii_AB_2008_15_71__.RAST.CDS.2230 or Acinetobacter_baumannii_AB_2008_15_71__.RAST.CDS.2447

37. Lysophospholipase L1 (2-acylglycerophosphotidate, n-C14:0) (LPLIPAL1A140), EC 3.1.1.5
   1-tetradecanoyl-sn-glycerol 3-phosphate + H2O → Glycerol 3-phosphate + H+ + tetradecanoate (n-C14:0)  (cytosol)
   Genes: Acinetobacter_baumannii_AB_2008_15_71__.RAST.CDS.2346 or Acinetobacter_baumannii_AB_2008_15_71__.RAST.CDS.507 or Acinetobacter_baumannii_AB_2008_15_71__.RAST.CDS.545 or Acinetobacter_baumannii_AB_2008_15_71__.RAST.CDS.1085

38. glycerol-3-phosphate acyltransferase (C14:1) (G3PAT141), EC 2.3.1.15
   Glycerol 3-phosphate + cis-tetradec-7-enoyl-[acyl-carrier protein] (n-C14:1) → 1-tetradec-7-enoyl-sn-glycerol 3-phosphate + acyl carrier protein  (cytosol)
   Genes: Acinetobacter_baumannii_AB_2008_15_71__.RAST.CDS.2729

39. 1-tetradec-7-enoyl-sn-glycerol 3-phosphate O-acyltransferase (n-C14:1) (AGPAT141), EC 2.3.1.51
   1-tetradec-7-enoyl-sn-glycerol 3-phosphate + cis-tetradec-7-enoyl-[acyl-carrier protein] (n-C14:1) → acyl carrier protein + 1,2-ditetradec-7-enoyl-sn-glycerol 3-phosphate  (cytosol)
   Genes: Acinetobacter_baumannii_AB_2008_15_71__.RAST.CDS.2230 or Acinetobacter_baumannii_AB_2008_15_71__.RAST.CDS.2447

40. CDP-diacylglycerol synthetase (n-C14:1) (DASYN141), EC 2.7.7.41
   CTP + H+ + 1,2-ditetradec-7-enoyl-sn-glycerol 3-phosphate → CDP-1,2-ditetradec-7-enoylglycerol + Diphosphate  (cytosol)
   Genes: Acinetobacter_baumannii_AB_2008_15_71__.RAST.CDS.349

41. Phosphatidylglycerol synthase (n-C14:1) (PGSA141), EC 2.7.8.5
   CDP-1,2-ditetradec-7-enoylglycerol + Glycerol 3-phosphate → CMP + H+ + Phosphatidylglycerophosphate (ditetradec-7-enoyl, n-C14:1)  (cytosol)
   Genes: Acinetobacter_baumannii_AB_2008_15_71__.RAST.CDS.1303

42. phosphatidylglycerol phosphate phosphatase (n-C14:1) (PGPP141), EC 3.1.3.27
   H2O + Phosphatidylglycerophosphate (ditetradec-7-enoyl, n-C14:1) → Phosphatidylglycerol (ditetradec-7-enoyl, n-C14:1) + phosphate  (cytosol)
   Genes: Acinetobacter_baumannii_AB_2008_15_71__.RAST.CDS.3320

43. Phosphatidylserine syntase (n-C14:1) (PSSA141), EC 2.7.8.8
   CDP-1,2-ditetradec-7-enoylglycerol + L-serine → CMP + H+ + phosphatidylserine (ditetradec-7-enoyl, n-C14:1)  (cytosol)
   Genes: Acinetobacter_baumannii_AB_2008_15_71__.RAST.CDS.2270

44. Phosphatidylserine decarboxylase (n-C14:1) (PSD141), EC 4.1.1.65
   H+ + phosphatidylserine (ditetradec-7-enoyl, n-C14:1) → CO2 + phosphatidylethanolamine (ditetradec-7-enoyl, n-C14:1)  (cytosol)
   Genes: Acinetobacter_baumannii_AB_2008_15_71__.RAST.CDS.3308

45. Lysophospholipase L1 (2-acylglycerophosphotidate, n-C14:1) (LPLIPAL1A141), EC 3.1.1.5
   1-tetradec-7-enoyl-sn-glycerol 3-phosphate + H2O → Glycerol 3-phosphate + H+ + tetradecenoate (n-C14:1)  (cytosol)
   Genes: Acinetobacter_baumannii_AB_2008_15_71__.RAST.CDS.545 or Acinetobacter_baumannii_AB_2008_15_71__.RAST.CDS.507 or Acinetobacter_baumannii_AB_2008_15_71__.RAST.CDS.1085 or Acinetobacter_baumannii_AB_2008_15_71__.RAST.CDS.2346

46. glycerol-3-phosphate acyltransferase (C16:0) (G3PAT160), EC 2.3.1.15
   Glycerol 3-phosphate + Palmitoyl-ACP (n-C16:0ACP) → 1-hexadecanoyl-sn-glycerol 3-phosphate + acyl carrier protein  (cytosol)
   Genes: Acinetobacter_baumannii_AB_2008_15_71__.RAST.CDS.2729

47. palmitoyl-1-acylglycerol-3-phosphate O-acyltransferase (ACOAAGPAT160), EC 2.3.1.51
   1-hexadecanoyl-sn-glycerol 3-phosphate + Palmitoyl-CoA (n-C16:0CoA) → CoA + 1,2-dihexadecanoyl-sn-glycerol 3-phosphate  (cytosol)
   Genes: Acinetobacter_baumannii_AB_2008_15_71__.RAST.CDS.2447 or Acinetobacter_baumannii_AB_2008_15_71__.RAST.CDS.2230

48. CDP-diacylglycerol synthetase (n-C16:0) (DASYN160), EC 2.7.7.41
   CTP + H+ + 1,2-dihexadecanoyl-sn-glycerol 3-phosphate → CDP-1,2-dihexadecanoylglycerol + Diphosphate  (cytosol)
   Genes: Acinetobacter_baumannii_AB_2008_15_71__.RAST.CDS.349

49. Phosphatidylglycerol synthase (n-C16:0) (PGSA160), EC 2.7.8.5
   CDP-1,2-dihexadecanoylglycerol + Glycerol 3-phosphate → CMP + H+ + Phosphatidylglycerophosphate (dihexadecanoyl, n-C16:0)  (cytosol)
   Genes: Acinetobacter_baumannii_AB_2008_15_71__.RAST.CDS.1303

50. phosphatidylglycerol phosphate phosphatase (n-C16:0) (PGPP160), EC 3.1.3.27
   H2O + Phosphatidylglycerophosphate (dihexadecanoyl, n-C16:0) → Phosphatidylglycerol (dihexadecanoyl, n-C16:0) + phosphate  (cytosol)
   Genes: Acinetobacter_baumannii_AB_2008_15_71__.RAST.CDS.3320

51. Phosphatidylserine syntase (n-C16:0) (PSSA160), EC 2.7.8.8
   CDP-1,2-dihexadecanoylglycerol + L-serine → CMP + H+ + phosphatidylserine (dihexadecanoyl, n-C16:0)  (cytosol)
   Genes: Acinetobacter_baumannii_AB_2008_15_71__.RAST.CDS.2270

52. Phosphatidylserine decarboxylase (n-C16:0) (PSD160), EC 4.1.1.65
   H+ + phosphatidylserine (dihexadecanoyl, n-C16:0) → CO2 + phosphatidylethanolamine (dihexadecanoyl, n-C16:0)  (cytosol)
   Genes: Acinetobacter_baumannii_AB_2008_15_71__.RAST.CDS.3308

53. 1-hexadecanoyl-sn-glycerol 3-phosphate O-acyltransferase (n-C16:0) (AGPAT160), EC 2.3.1.51
   1-hexadecanoyl-sn-glycerol 3-phosphate + Palmitoyl-ACP (n-C16:0ACP) → acyl carrier protein + 1,2-dihexadecanoyl-sn-glycerol 3-phosphate  (cytosol)
   Genes: Acinetobacter_baumannii_AB_2008_15_71__.RAST.CDS.2447 or Acinetobacter_baumannii_AB_2008_15_71__.RAST.CDS.2230

54. Lysophospholipase L1 (2-acylglycerophosphotidate, n-C16:0) (LPLIPAL1A160), EC 3.1.1.5
   1-hexadecanoyl-sn-glycerol 3-phosphate + H2O → Glycerol 3-phosphate + H+ + Hexadecanoate (n-C16:0)  (cytosol)
   Genes: Acinetobacter_baumannii_AB_2008_15_71__.RAST.CDS.2346 or Acinetobacter_baumannii_AB_2008_15_71__.RAST.CDS.1085 or Acinetobacter_baumannii_AB_2008_15_71__.RAST.CDS.507 or Acinetobacter_baumannii_AB_2008_15_71__.RAST.CDS.545

55. glycerol-3-phosphate acyltransferase (C16:1) (G3PAT161), EC 2.3.1.15
   Glycerol 3-phosphate + cis-hexadec-9-enoyl-[acyl-carrier protein] (n-C16:1) → 1-hexadec-9-enoyl-sn-glycerol 3-phosphate + acyl carrier protein  (cytosol)
   Genes: Acinetobacter_baumannii_AB_2008_15_71__.RAST.CDS.2729

56. 1-hexadec-7-enoyl-sn-glycerol 3-phosphate O-acyltransferase (n-C16:1) (AGPAT161), EC 2.3.1.51
   1-hexadec-9-enoyl-sn-glycerol 3-phosphate + cis-hexadec-9-enoyl-[acyl-carrier protein] (n-C16:1) → acyl carrier protein + 1,2-dihexadec-9-enoyl-sn-glycerol 3-phosphate  (cytosol)
   Genes: Acinetobacter_baumannii_AB_2008_15_71__.RAST.CDS.2230 or Acinetobacter_baumannii_AB_2008_15_71__.RAST.CDS.2447

57. CDP-diacylglycerol synthetase (n-C16:1) (DASYN161), EC 2.7.7.41
   CTP + H+ + 1,2-dihexadec-9-enoyl-sn-glycerol 3-phosphate → CDP-1,2-dihexadec-9-enoylglycerol + Diphosphate  (cytosol)
   Genes: Acinetobacter_baumannii_AB_2008_15_71__.RAST.CDS.349

58. Phosphatidylglycerol synthase (n-C16:1) (PGSA161), EC 2.7.8.5
   CDP-1,2-dihexadec-9-enoylglycerol + Glycerol 3-phosphate → CMP + H+ + Phosphatidylglycerophosphate (dihexadec-9-enoyl, n-C16:1)  (cytosol)
   Genes: Acinetobacter_baumannii_AB_2008_15_71__.RAST.CDS.1303

59. phosphatidylglycerol phosphate phosphatase (n-C16:1) (PGPP161), EC 3.1.3.27
   H2O + Phosphatidylglycerophosphate (dihexadec-9-enoyl, n-C16:1) → Phosphatidylglycerol (dihexadec-9-enoyl, n-C16:1) + phosphate  (cytosol)
   Genes: Acinetobacter_baumannii_AB_2008_15_71__.RAST.CDS.3320

60. Phosphatidylserine syntase (n-C16:1) (PSSA161), EC 2.7.8.8
   CDP-1,2-dihexadec-9-enoylglycerol + L-serine → CMP + H+ + phosphatidylserine (dihexadec-9-enoyl, n-C16:1)  (cytosol)
   Genes: Acinetobacter_baumannii_AB_2008_15_71__.RAST.CDS.2270

61. Phosphatidylserine decarboxylase (n-C16:1) (PSD161), EC 4.1.1.65
   H+ + phosphatidylserine (dihexadec-9-enoyl, n-C16:1) → CO2 + phosphatidylethanolamine (dihexadec-9enoyl, n-C16:1)  (cytosol)
   Genes: Acinetobacter_baumannii_AB_2008_15_71__.RAST.CDS.3308

62. Lysophospholipase L1 (2-acylglycerophosphotidate, n-C16:1) (LPLIPAL1A161), EC 3.1.1.5
   1-hexadec-9-enoyl-sn-glycerol 3-phosphate + H2O → Glycerol 3-phosphate + H+ + Hexadecenoate (n-C16:1)  (cytosol)
   Genes: Acinetobacter_baumannii_AB_2008_15_71__.RAST.CDS.507 or Acinetobacter_baumannii_AB_2008_15_71__.RAST.CDS.545 or Acinetobacter_baumannii_AB_2008_15_71__.RAST.CDS.1085 or Acinetobacter_baumannii_AB_2008_15_71__.RAST.CDS.2346

63. glycerol-3-phosphate acyltransferase (C18:0) (G3PAT180), EC 2.3.1.15
   Glycerol 3-phosphate + Octadecanoyl-ACP (n-C18:0ACP) → 1-octadecanoyl-sn-glycerol 3-phosphate + acyl carrier protein  (cytosol)
   Genes: Acinetobacter_baumannii_AB_2008_15_71__.RAST.CDS.2729

64. stearoyl-1-acylglycerol-3-phosphate O-acyltransferase (ACOAAGPAT180), EC 2.3.1.51
   1-octadecanoyl-sn-glycerol 3-phosphate + Stearoyl-CoA (n-C18:0CoA) → CoA + 1,2-dioctadecanoyl-sn-glycerol 3-phosphate  (cytosol)
   Genes: Acinetobacter_baumannii_AB_2008_15_71__.RAST.CDS.2230 or Acinetobacter_baumannii_AB_2008_15_71__.RAST.CDS.2447

65. CDP-diacylglycerol synthetase (n-C18:0) (DASYN180), EC 2.7.7.41
   CTP + H+ + 1,2-dioctadecanoyl-sn-glycerol 3-phosphate → CDP-1,2-dioctadecanoylglycerol + Diphosphate  (cytosol)
   Genes: Acinetobacter_baumannii_AB_2008_15_71__.RAST.CDS.349

66. Phosphatidylglycerol synthase (n-C18:0) (PGSA180), EC 2.7.8.5
   CDP-1,2-dioctadecanoylglycerol + Glycerol 3-phosphate → CMP + H+ + Phosphatidylglycerophosphate (dioctadecanoyl, n-C18:0)  (cytosol)
   Genes: Acinetobacter_baumannii_AB_2008_15_71__.RAST.CDS.1303

67. phosphatidylglycerol phosphate phosphatase (n-C18:0) (PGPP180), EC 3.1.3.27
   H2O + Phosphatidylglycerophosphate (dioctadecanoyl, n-C18:0) → Phosphatidylglycerol (dioctadecanoyl, n-C18:0) + phosphate  (cytosol)
   Genes: Acinetobacter_baumannii_AB_2008_15_71__.RAST.CDS.3320

68. Phosphatidylserine syntase (n-C18:0) (PSSA180), EC 2.7.8.8
   CDP-1,2-dioctadecanoylglycerol + L-serine → CMP + H+ + phosphatidylserine (dioctadecanoyl, n-C18:0)  (cytosol)
   Genes: Acinetobacter_baumannii_AB_2008_15_71__.RAST.CDS.2270

69. Phosphatidylserine decarboxylase (n-C18:0) (PSD180), EC 4.1.1.65
   H+ + phosphatidylserine (dioctadecanoyl, n-C18:0) → CO2 + phosphatidylethanolamine (dioctadecanoyl, n-C18:0)  (cytosol)
   Genes: Acinetobacter_baumannii_AB_2008_15_71__.RAST.CDS.3308

70. 1-octadecanoyl-sn-glycerol 3-phosphate O-acyltransferase (n-C18:0) (AGPAT180), EC 2.3.1.51
   1-octadecanoyl-sn-glycerol 3-phosphate + Octadecanoyl-ACP (n-C18:0ACP) → acyl carrier protein + 1,2-dioctadecanoyl-sn-glycerol 3-phosphate  (cytosol)
   Genes: Acinetobacter_baumannii_AB_2008_15_71__.RAST.CDS.2447 or Acinetobacter_baumannii_AB_2008_15_71__.RAST.CDS.2230

71. Lysophospholipase L1 (2-acylglycerophosphotidate, n-C18:0) (LPLIPAL1A180), EC 3.1.1.5
   1-octadecanoyl-sn-glycerol 3-phosphate + H2O → Glycerol 3-phosphate + H+ + octadecanoate (n-C18:0)  (cytosol)
   Genes: Acinetobacter_baumannii_AB_2008_15_71__.RAST.CDS.2346 or Acinetobacter_baumannii_AB_2008_15_71__.RAST.CDS.1085 or Acinetobacter_baumannii_AB_2008_15_71__.RAST.CDS.545 or Acinetobacter_baumannii_AB_2008_15_71__.RAST.CDS.507

72. glycerol-3-phosphate acyltransferase (C18:1) (G3PAT181), EC 2.3.1.15
   Glycerol 3-phosphate + cis-octadec-11-enoyl-[acyl-carrier protein] (n-C18:1) → 1-octadec-11-enoyl-sn-glycerol 3-phosphate + acyl carrier protein  (cytosol)
   Genes: Acinetobacter_baumannii_AB_2008_15_71__.RAST.CDS.2729

73. 1-octadec-7-enoyl-sn-glycerol 3-phosphate O-acyltransferase (n-C18:1) (AGPAT181), EC 2.3.1.51
   1-octadec-11-enoyl-sn-glycerol 3-phosphate + cis-octadec-11-enoyl-[acyl-carrier protein] (n-C18:1) → acyl carrier protein + 1,2-dioctadec-11-enoyl-sn-glycerol 3-phosphate  (cytosol)
   Genes: Acinetobacter_baumannii_AB_2008_15_71__.RAST.CDS.2230 or Acinetobacter_baumannii_AB_2008_15_71__.RAST.CDS.2447

74. CDP-diacylglycerol synthetase (n-C18:1) (DASYN181), EC 2.7.7.41
   CTP + H+ + 1,2-dioctadec-11-enoyl-sn-glycerol 3-phosphate → CDP-1,2-dioctadec-11-enoylglycerol + Diphosphate  (cytosol)
   Genes: Acinetobacter_baumannii_AB_2008_15_71__.RAST.CDS.349

75. Phosphatidylglycerol synthase (n-C18:1) (PGSA181), EC 2.7.8.5
   CDP-1,2-dioctadec-11-enoylglycerol + Glycerol 3-phosphate → CMP + H+ + Phosphatidylglycerophosphate (dioctadec-11-enoyl, n-C18:1)  (cytosol)
   Genes: Acinetobacter_baumannii_AB_2008_15_71__.RAST.CDS.1303

76. phosphatidylglycerol phosphate phosphatase (n-C18:1) (PGPP181), EC 3.1.3.27
   H2O + Phosphatidylglycerophosphate (dioctadec-11-enoyl, n-C18:1) → Phosphatidylglycerol (dioctadec-11-enoyl, n-C18:1) + phosphate  (cytosol)
   Genes: Acinetobacter_baumannii_AB_2008_15_71__.RAST.CDS.3320

77. Phosphatidylserine syntase (n-C18:1) (PSSA181), EC 2.7.8.8
   CDP-1,2-dioctadec-11-enoylglycerol + L-serine → CMP + H+ + phosphatidylserine (dioctadec-11-enoyl, n-C18:1)  (cytosol)
   Genes: Acinetobacter_baumannii_AB_2008_15_71__.RAST.CDS.2270

78. Phosphatidylserine decarboxylase (n-C18:1) (PSD181), EC 4.1.1.65
   H+ + phosphatidylserine (dioctadec-11-enoyl, n-C18:1) → CO2 + phosphatidylethanolamine (dioctadec-11-enoyl, n-C18:1)  (cytosol)
   Genes: Acinetobacter_baumannii_AB_2008_15_71__.RAST.CDS.3308

79. Lysophospholipase L1 (2-acylglycerophosphotidate, n-C18:1) (LPLIPAL1A181), EC 3.1.1.5
   1-octadec-11-enoyl-sn-glycerol 3-phosphate + H2O → Glycerol 3-phosphate + H+ + octadecenoate (n-C18:1)  (cytosol)
   Genes: Acinetobacter_baumannii_AB_2008_15_71__.RAST.CDS.1085 or Acinetobacter_baumannii_AB_2008_15_71__.RAST.CDS.507 or Acinetobacter_baumannii_AB_2008_15_71__.RAST.CDS.545 or Acinetobacter_baumannii_AB_2008_15_71__.RAST.CDS.2346

80. anteisopentadecanoyl-glycerol-3-phosphate O-acyltransferase (G3PATAI15), EC 2.3.1.15
   fa4coa,Anteiso-C15:0 CoA Anteisopentadecanoyl-CoA + Glycerol 3-phosphate + H+ → 1-anteisopentadecanoyl-sn-glycerol 3-phosphate (12-methyl-tetradecanoyl, anteiso-C15) + CoA  (cytosol)
   Genes: Acinetobacter_baumannii_AB_2008_15_71__.RAST.CDS.2729

81. anteisopentadecanoyl-1-acylglycerol-3-phosphate O-acyltransferase (ACOAAGPATAI15), EC 2.3.1.51
   1-anteisopentadecanoyl-sn-glycerol 3-phosphate (12-methyl-tetradecanoyl, anteiso-C15) + fa4coa,Anteiso-C15:0 CoA Anteisopentadecanoyl-CoA → CoA + H+ + 1,2-dianteisopentadecanoyl-sn-glycerol 3-phosphate (12-methyl-tetradecanoyl, anteiso-C15)  (cytosol)
   Genes: Acinetobacter_baumannii_AB_2008_15_71__.RAST.CDS.2230 or Acinetobacter_baumannii_AB_2008_15_71__.RAST.CDS.2447

82. anteisopentadecanoyl-phosphatidate cytidylyltransferase (DASYNAI15), EC 2.7.7.41
   CTP + H+ + 1,2-dianteisopentadecanoyl-sn-glycerol 3-phosphate (12-methyl-tetradecanoyl, anteiso-C15) → CDP-1,2-dianteisopentadecanoylglycerol (12-methyl-tetradecanoyl, anteiso-C15) + Diphosphate  (cytosol)
   Genes: Acinetobacter_baumannii_AB_2008_15_71__.RAST.CDS.349

83. anteisopentadecanoyl-CDPdiacylglycerolsn-glycerol-3-phosphate 3-phosphatidyltransferase (PGSAAI15), EC 2.7.8.5
   CDP-1,2-dianteisopentadecanoylglycerol (12-methyl-tetradecanoyl, anteiso-C15) + Glycerol 3-phosphate → CMP + H+ + Phosphatidylglycerophosphate (12-methyl-tetradecanoyl, anteiso-C15)  (cytosol)
   Genes: Acinetobacter_baumannii_AB_2008_15_71__.RAST.CDS.1303

84. anteisopentadecanoyl-Phosphatidylglycerophosphate phosphohydrolase (PGPPAI15), EC 3.1.3.27
   H2O + Phosphatidylglycerophosphate (12-methyl-tetradecanoyl, anteiso-C15) → Phosphatidylglycerol (12-methyl-tetradecanoyl, anteiso-C15) + phosphate  (cytosol)
   Genes: Acinetobacter_baumannii_AB_2008_15_71__.RAST.CDS.3320

85. anteisopentadecanoyl-CDPdiacylglycerol-serine O-phosphatidyltransferase (PSSAAI15), EC 2.7.8.8
   CDP-1,2-dianteisopentadecanoylglycerol (12-methyl-tetradecanoyl, anteiso-C15) + L-serine → CMP + H+ + Phosphatidylserine (12-methyl-tetradecanoyl, anteiso-C15)  (cytosol)
   Genes: Acinetobacter_baumannii_AB_2008_15_71__.RAST.CDS.2270

86. anteisopentadecanoyl-phosphatidylserine decarboxylase (PSDAI15), EC 4.1.1.65
   H+ + Phosphatidylserine (12-methyl-tetradecanoyl, anteiso-C15) → CO2 + Phosphatidylethanolamine (12-methyl-tetradecanoyl, anteiso-C15)  (cytosol)
   Genes: Acinetobacter_baumannii_AB_2008_15_71__.RAST.CDS.3308

87. anteisoheptadecanoyl-glycerol-3-phosphate O-acyltransferase (G3PATAI17), EC 2.3.1.15
   fa12coa,Anteiso-C17:0 CoA Anteisoheptadecanoyl-CoA + Glycerol 3-phosphate → 1-anteisoheptadecanoyl-sn-glycerol 3-phosphate (14-methyl-hexadecanoyl, anteiso-C17) + CoA  (cytosol)
   Genes: Acinetobacter_baumannii_AB_2008_15_71__.RAST.CDS.2729

88. anteisoheptadecanoyl-1-acylglycerol-3-phosphate O-acyltransferase (ACOAAGPATAI17), EC 2.3.1.51
   1-anteisoheptadecanoyl-sn-glycerol 3-phosphate (14-methyl-hexadecanoyl, anteiso-C17) + fa12coa,Anteiso-C17:0 CoA Anteisoheptadecanoyl-CoA → CoA + 1,2-dianteisoheptadecanoyl-sn-glycerol 3-phosphate (14-methyl-hexadecanoyl, anteiso-C17)  (cytosol)
   Genes: Acinetobacter_baumannii_AB_2008_15_71__.RAST.CDS.2447 or Acinetobacter_baumannii_AB_2008_15_71__.RAST.CDS.2230

89. anteisoheptadecanoyl-phosphatidate cytidylyltransferase (DASYNAI17), EC 2.7.7.41
   CTP + H+ + 1,2-dianteisoheptadecanoyl-sn-glycerol 3-phosphate (14-methyl-hexadecanoyl, anteiso-C17) → CDP-1,2-dianteisoheptadecanoylglycerol (14-methyl-hexadecanoyl, anteiso-C17) + Diphosphate  (cytosol)
   Genes: Acinetobacter_baumannii_AB_2008_15_71__.RAST.CDS.349

90. anteisoheptadecanoyl-CDPdiacylglycerolsn-glycerol-3-phosphate 3-phosphatidyltransferase (PGSAAI17), EC 2.7.8.5
   CDP-1,2-dianteisoheptadecanoylglycerol (14-methyl-hexadecanoyl, anteiso-C17) + Glycerol 3-phosphate → CMP + H+ + Phosphatidylglycerophosphate (14-methyl-hexadecanoyl, anteiso-C17)  (cytosol)
   Genes: Acinetobacter_baumannii_AB_2008_15_71__.RAST.CDS.1303

91. anteisoheptadecanoyl-Phosphatidylglycerophosphate phosphohydrolase (PGPPAI17), EC 3.1.3.27
   H2O + Phosphatidylglycerophosphate (14-methyl-hexadecanoyl, anteiso-C17) → Phosphatidylglycerol (14-methyl-hexadecanoyl, anteiso-C17) + phosphate  (cytosol)
   Genes: Acinetobacter_baumannii_AB_2008_15_71__.RAST.CDS.3320

92. anteisoheptadecanoyl-CDPdiacylglycerol-serine O-phosphatidyltransferase (PSSAAI17), EC 2.7.8.8
   CDP-1,2-dianteisoheptadecanoylglycerol (14-methyl-hexadecanoyl, anteiso-C17) + L-serine → CMP + H+ + Phosphatidylserine (14-methyl-hexadecanoyl, anteiso-C17)  (cytosol)
   Genes: Acinetobacter_baumannii_AB_2008_15_71__.RAST.CDS.2270

93. anteisoheptadecanoyl-phosphatidylserine decarboxylase (PSDAI17), EC 4.1.1.65
   H+ + Phosphatidylserine (14-methyl-hexadecanoyl, anteiso-C17) → CO2 + Phosphatidylethanolamine (14-methyl-hexadecanoyl, anteiso-C17)  (cytosol)
   Genes: Acinetobacter_baumannii_AB_2008_15_71__.RAST.CDS.3308

94. isotetradecanoyl-glycerol-3-phosphate O-acyltransferase (G3PATI14), EC 2.3.1.15
   Glycerol 3-phosphate + H+ + fa1coa,Iso-C14:0 CoA Isotetradecanoyl-CoA → 1-isotetradecanoyl-sn-glycerol 3-phosphate (12-methyl-tridecanoyl, iso-C14) + CoA  (cytosol)
   Genes: Acinetobacter_baumannii_AB_2008_15_71__.RAST.CDS.2729

95. isotetradecanoyl-1-acylglycerol-3-phosphate O-acyltransferase (ACOAAGPATI14), EC 2.3.1.51
   1-isotetradecanoyl-sn-glycerol 3-phosphate (12-methyl-tridecanoyl, iso-C14) + fa1coa,Iso-C14:0 CoA Isotetradecanoyl-CoA → CoA + H+ + 1,2-diisotetradecanoyl-sn-glycerol 3-phosphate (12-methyl-tridecanoyl, iso-C14)  (cytosol)
   Genes: Acinetobacter_baumannii_AB_2008_15_71__.RAST.CDS.2230 or Acinetobacter_baumannii_AB_2008_15_71__.RAST.CDS.2447

96. isotetradecanoyl-phosphatidate cytidylyltransferase (DASYNI14), EC 2.7.7.41
   CTP + H+ + 1,2-diisotetradecanoyl-sn-glycerol 3-phosphate (12-methyl-tridecanoyl, iso-C14) → CDP-1,2-diisotetradecanoylglycerol (12-methyl-tridecanoyl, iso-C14) + Diphosphate  (cytosol)
   Genes: Acinetobacter_baumannii_AB_2008_15_71__.RAST.CDS.349

97. isotetradecanoyl-CDPdiacylglycerolsn-glycerol-3-phosphate 3-phosphatidyltransferase (PGSAI14), EC 2.7.8.5
   CDP-1,2-diisotetradecanoylglycerol (12-methyl-tridecanoyl, iso-C14) + Glycerol 3-phosphate → CMP + H+ + Phosphatidylglycerophosphate (12-methyltridecanoyl, iso-C14)  (cytosol)
   Genes: Acinetobacter_baumannii_AB_2008_15_71__.RAST.CDS.1303

98. isotetradecanoyl-Phosphatidylglycerophosphate phosphohydrolase (PGPPI14), EC 3.1.3.27
   H2O + Phosphatidylglycerophosphate (12-methyltridecanoyl, iso-C14) → Phosphatidylglycerol (12-methyltridecanoyl, iso-C14) + phosphate  (cytosol)
   Genes: Acinetobacter_baumannii_AB_2008_15_71__.RAST.CDS.3320